A KEGG organism pathway
Organism: Serratia sp. B1 (Prokaryotes > Bacteria > Enterobacteria > Serratia)
Genes are placed on KEGG's reference pathway by orthology. The organism may not use every step.
Only part of this genome's gene assignments is listed here.

## Reactions
sn-Glycerol 3-phosphate => 1-Acyl-sn-glycerol 3-phosphate. sn-Glycerol 3-phosphate + Acyl-CoA <=> 1-Acyl-sn-glycerol 3-phosphate + CoA (R00851, EC 2.3.1.15). Catalysed by glycerol-3-phosphate O-acyltransferase: plsB (QEP77_00030).
Acyl phosphate + sn-Glycerol 3-phosphate => 1-Acyl-sn-glycerol 3-phosphate. Acyl phosphate + sn-Glycerol 3-phosphate <=> 1-Acyl-sn-glycerol 3-phosphate + Orthophosphate (R12241, EC 2.3.1.275). Catalysed by acyl phosphate:glycerol-3-phosphate acyltransferase: plsY (QEP77_01200).
1,2-Diacyl-sn-glycerol => Phosphatidate. ATP + 1,2-Diacyl-sn-glycerol <=> ADP + Phosphatidate (R02240, EC 2.7.1.107). Catalysed by diacylglycerol kinase (ATP): QEP77_00035.
Glycerone => Glycerone phosphate. Phosphoenolpyruvate + Glycerone <=> Pyruvate + Glycerone phosphate (R01012, EC 2.7.1.121). Catalysed by phosphoenolpyruvate---glycerone phosphotransferase subunit DhaL: dhaL (QEP77_01285), dhaL (QEP77_04435); phosphoenolpyruvate---glycerone phosphotransferase subunit DhaM: dhaM (QEP77_01290).
Acyl-[acyl-carrier protein] => Acyl phosphate. Acyl-[acyl-carrier protein] + Orthophosphate <=> Acyl phosphate + Acyl-carrier protein (R12240, EC 2.3.1.274). Catalysed by phosphate acyltransferase: plsX (QEP77_13060).

Name of this pathway: Glycerolipid metabolism - Serratia sp. B1
KEGG pathway serb00561
Class: Metabolism > Lipid metabolism
